sma_target_model_sco (kaist-sbml/gem): Pyrimidine metabolism
Organism: an organism or community that the file does not name
7 reactions and 21 genes.

1. polyribonucleotide:phosphate uridylyltransferase
   Phosphate <=> RNA + UDP  (cytoplasm)
   Genes: SAP1_RS13205

2. polyribonucleotide:phosphate cytidylyltransferase
   Phosphate <=> RNA + CDP  (cytoplasm)
   Genes: SAP1_RS13205

3. CTP:RNA cytidylyltransferase (DNA-directed);
   Diphosphate <=> RNA + CTP  (cytoplasm)
   Genes: SAP1_RS35415 or SAP1_RS25640 or SAP1_RS25450 or SAP1_RS25455 or SAP1_RS02740

4. UTP:RNA uridylyltransferase
   Diphosphate <=> RNA + UTP  (cytoplasm)
   Genes: SAP1_RS35415 or SAP1_RS25640 or SAP1_RS25450 or SAP1_RS25455 or SAP1_RS02740

5. dCDP nucleotidohydrolase
   dCDP + H2O <=> Phosphate + H+ + dCMP  (cytoplasm)
   Genes: SAP1_RS12205 or SAP1_RS02140 or SAP1_RS01540

6. deoxythymidine triphosphate:DNA deoxynucleotidyltransferase (DNA-directed)
   Diphosphate <=> dTTP + DNA  (cytoplasm)
   Genes: SAP1_RS33195 or SAP1_RS17455 or SAP1_RS22390 or SAP1_RS23950 or SAP1_RS32140 or SAP1_RS35140 or SAP1_RS33790 or SAP1_RS11310 or SAP1_RS31720 or SAP1_RS24025 or SAP1_RS33785 or SAP1_RS35985

7. Deoxycytidine triphosphate:DNA deoxynucleotidyltransferase (DNA-directed)
   Diphosphate <=> dCTP + DNA  (cytoplasm)
   Genes: SAP1_RS33195 or SAP1_RS17455 or SAP1_RS22390 or SAP1_RS23950 or SAP1_RS32140 or SAP1_RS35140 or SAP1_RS33790 or SAP1_RS11310 or SAP1_RS31720 or SAP1_RS24025 or SAP1_RS33785 or SAP1_RS35985

Genes: SAP1_RS13205, SAP1_RS12205, SAP1_RS02140, SAP1_RS01540, SAP1_RS33195, SAP1_RS17455, SAP1_RS22390, SAP1_RS23950, SAP1_RS32140, SAP1_RS35140, SAP1_RS33790, SAP1_RS11310, SAP1_RS31720, SAP1_RS24025, SAP1_RS33785, SAP1_RS35985, SAP1_RS35415, SAP1_RS25640, SAP1_RS25450, SAP1_RS25455, SAP1_RS02740